Path2Models BMID000000142548: Folate biosynthesis
Organism: Lactobacillus plantarum ZJ316
19 reactions and 8 genes.
The model assigns no subsystems; reactions are grouped by the KEGG pathway of their KEGG reaction, so a group may be only a fragment of its pathway. Arrows are two-way because the pipeline did not curate directions.

1. dihydrofolate:NAD+ oxidoreductase (MNXR14999_i), EC 1.5.1.3
   H(+) + NADH(2-) + folate <=> dihydrofolate(2-) + NAD(+)  (intracellular)
   Genes: zj316_1848
   KEGG R02235

2. 5,6,7,8-tetrahydrofolate:NAD+ oxidoreductase (MNXR14705_i), EC 1.5.1.3
   H(+) + NADH(2-) + dihydrofolate(2-) <=> (6S)-5,6,7,8-tetrahydrofolate + NAD(+)  (intracellular)
   Genes: zj316_1848
   KEGG R00936

3. 5,6,7,8-tetrahydrofolate:NAD+ oxidoreductase (MNXR14706_i), EC 1.5.1.3
   2 H(+) + 2 NADH(2-) + folate <=> (6S)-5,6,7,8-tetrahydrofolate + 2 NAD(+)  (intracellular)
   Genes: zj316_1848
   KEGG R00937

4. 5,6,7,8-tetrahydrofolate:NADP+ oxidoreductase (MNXR1561_i), EC 1.5.1.3
   H(+) + dihydrofolate(2-) + NADPH <=> NADP(+) + (6S)-5,6,7,8-tetrahydrofolate  (intracellular)
   Genes: zj316_1848
   KEGG R00939

5. dihydrofolate:NADP+ oxidoreductase (MNXR2269_i), EC 1.5.1.3
   H(+) + NADPH + folate <=> dihydrofolate(2-) + NADP(+)  (intracellular)
   Genes: zj316_1848
   KEGG R02236

6. 7,8-dihydropteroate:L-glutamate ligase (ADP-forming) (MNXR32670_i), EC 6.3.2.12, 6.3.2.17
   H(+) + dihydrofolate(2-) + ADP + phosphate <=> ATP + L-glutamate + 7,8-dihydropteroate  (intracellular)
   Genes: zj316_2298 or zj316_3132
   KEGG R02237

7. 2-amino-4-hydroxy-6-hydroxymethyl-7,8-dihydropteridine-diphosphate:4-aminobenzoate 2-amino-4-hydroxydihydropteridine-6-methenyltransferase (MNXR55231_i), EC 2.5.1.15
   2-Amino-4-hydroxy-6-hydroxymethyl-7,8-dihydropteridine diphosphate + 4-aminobenzoate <=> diphosphate(3-) + 7,8-dihydropteroate  (intracellular)
   Genes: zj316_3130
   KEGG R03067

8. 2-amino-4-hydroxy-6-hydroxymethyl-7,8-dihydropteridine:4-aminobenzoate 2-amino-4-hydroxydihydropteridine-6-methenyltransferase (MNXR1587_i), EC 2.5.1.15
   H2O + 7,8-dihydropteroate <=> 4-aminobenzoate + 2-amino-6-(hydroxymethyl)-7,8-dihydropteridin-4-ol  (intracellular)
   Genes: zj316_3130
   KEGG R03066

9. ATP:2-amino-4-hydroxy-6-hydroxymethyl-7,8-dihydropteridine 6'-pyrophosphotransferase (MNXR55638_i), EC 2.7.6.3
   H(+) + 2-Amino-4-hydroxy-6-hydroxymethyl-7,8-dihydropteridine diphosphate + AMP <=> ATP + 2-amino-6-(hydroxymethyl)-7,8-dihydropteridin-4-ol  (intracellular)
   Genes: zj316_3134
   KEGG R03503

10. 2-amino-4-hydroxy-6-(D-erythro-1,2,3-trihydroxypropyl)-7,8-dihydropteridine glycolaldehyde-lyase (MNXR1567_i), EC 4.1.2.25
   7,8-dihydroneopterin <=> glycolaldehyde + 2-amino-6-(hydroxymethyl)-7,8-dihydropteridin-4-ol  (intracellular)
   Genes: zj316_3135
   KEGG R03504

11. Tetrahydrofolyl-[Glu](n):L-glutamate gamma-ligase (ADP-forming) (MNXR36005_i), EC 6.3.2.17
   Tetrahydrofolyl-[Glu](n) + ATP + L-glutamate <=> Tetrahydrofolyl-[Glu](n) + ADP + phosphate  (intracellular)
   Genes: zj316_2298 or zj316_3132
   KEGG R04241

12. Tetrahydrofolate:L-glutamate gamma-ligase (ADP-forming) (MNXR55940_i), EC 6.3.2.17
   ATP + (6S)-5,6,7,8-tetrahydrofolate + L-glutamate <=> a tetrahydrofolate-glutamate + ADP + phosphate  (intracellular)
   Genes: zj316_2298 or zj316_3132
   KEGG R00942

13. 5,6,7,8-tetrahydrofolate:NADP+ oxidoreductase (MNXR14707_i), EC 1.5.1.3
   2 H(+) + 2 NADPH + folate <=> 2 NADP(+) + (6S)-5,6,7,8-tetrahydrofolate  (intracellular)
   Genes: zj316_1848
   KEGG R00940

14. GTP 8,9-hydrolase (MNXR59148_i), EC 3.5.4.16
   H(+) + H2O + GTP <=> Formamidopyrimidine nucleoside triphosphate  (intracellular)
   Genes: zj316_3133
   KEGG R00428

15. formamidopyrimidine nucleoside triphosphate amidohydrolase (MNXR59764_i), EC 3.5.4.16
   H2O + Formamidopyrimidine nucleoside triphosphate <=> 2 H(+) + formate + triaminopyrimidine triphosphate  (intracellular)
   Genes: zj316_3133
   KEGG R05046

16. 2,5-Diaminopyrimidine nucleoside triphosphate mutase (MNXR59765_i), EC 3.5.4.16
   H(+) + triaminopyrimidine triphosphate <=> 2,5-Diamino-6-(5'-triphosphoryl-3',4'-trihydroxy-2'-oxopentyl)- amino-4-oxopyrimidine  (intracellular)
   Genes: zj316_3133
   KEGG R05048

17. 2-Amino-4-hydroxy-6-(erythro-1,2,3-trihydroxypropyl) dihydropteridine triphosphate hydrolase (MNXR59688_i), EC 3.5.4.16
   H(+) + H2O + 7,8-dihydroneopterin 3'-triphosphate(4-) <=> 2,5-Diamino-6-(5'-triphosphoryl-3',4'-trihydroxy-2'-oxopentyl)- amino-4-oxopyrimidine  (intracellular)
   Genes: zj316_3133
   KEGG R04639

18. 2-amino-4-hydroxy-6-(erythro-1,2,3-trihydroxypropyl) dihydropteridine triphosphate lyase (MNXR4511_i), EC 4.2.3.12
   H(+) + triphosphate(4-) + 6-pyruvoyl-5,6,7,8-tetrahydropterin <=> H(+) + 7,8-dihydroneopterin 3'-triphosphate(4-)  (intracellular)
   Genes: zj316_0269
   KEGG R04286

19. 7,8-dihydroneopterin 3'-triphosphate acetaldehyde-lyase (6-carboxy-5,6,7,8-tetrahydropterin and triphosphate-forming) (MNXR19140_i), EC 4.1.2.50
   H(+) + H2O + 7,8-dihydroneopterin 3'-triphosphate(4-) <=> 2 H(+) + 6-carboxy-5,6,7,8-tetrahydropterin + triphosphate(4-) + acetaldehyde  (intracellular)
   Genes: zj316_0269
   KEGG R09959

Genes: zj316_1848, zj316_2298, zj316_3132, zj316_3130, zj316_3134, zj316_3135, zj316_3133, zj316_0269